One subsystem of Generated by homology with MetaCyc database (JunGeng/Microbiota-D3), a genome-scale metabolic model of Acidaminococcus fermentans DSM 20731: 5 reactions and 5 genes.

reaction | equation | compartment | EC | gene rule | PMID
D-alanine-D-alanine ligase;D-alaninemdashD-alanine ligase;D-alanine--D-alanine ligase;D-alanine:D-alanine ligase | ATP + 2 D-alanine => ADP + D-alanyl-D-alanine + H+ + phosphate | system | 6.3.2.4 | ACFER_RS06625 | -
UDP-N-acetylglucosamine 1-carboxyvinyltransferase;UDP-N-acetylglucosamine enolpyruvyl transferase | phosphoenolpyruvate + UDP-N-acetyl-alpha-D-glucosamine => phosphate + UDP-N-acetyl-alpha-D-glucosamine-enolpyruvate | system | 2.5.1.7 | murA | -
UDP-N-acetylenolpyruvylglucosamine reductase;UDP-N-acetylenolpyruvoylglucosamine reductase | NADPH + H+ + UDP-N-acetyl-alpha-D-glucosamine-enolpyruvate => NADP+ + UDP-N-acetyl-alpha-D-muramate | system | 1.3.1.98 | WP_041666142.1 | -
UDP-N-acetylmuramatemdashL-alanine ligase;UDP-N-acetylmuramate--L-alanine ligase;UDP-N-acetylmuramoyl--L-alanine ligase | ATP + L-alanine + UDP-N-acetyl-alpha-D-muramate => ADP + UDP-N-acetyl-alpha-D-muramoyl-L-alanine + H+ + phosphate | system | 6.3.2.8 | murC | -
UDP-N-acetylmuramoyl-L-alanyl-D-glutamatemdash2,6-diaminopimelate ligase;UDP-N-acetylmuramoyl-L-alanyl-D-glutamate--2,6-diaminopimelate ligase | ATP + meso-diaminopimelate + UDP-N-acetyl-alpha-D-muramoyl-L-alanyl-D-glutamate => ADP + H+ + phosphate + UDP-N-acetyl-alpha-D-muramoyl-L-alanyl-gamma-D-glutamyl-meso-2,6-diaminopimelate | system | 6.3.2.13 | ACFER_RS06655 | -

Subsystem: UDP-N-acetylmuramoyl-pentapeptide biosynthesis III (meso-diaminopimelate containing)